ECOR50_model (tsuruubi/ECORMA): Transport, Outer Membrane Porin (part 1 of 2)
Organism: an organism or community that the file does not name
276 reactions and 15 genes.
The model file names no subsystems; reactions are grouped by the subsystem or pathway that their identifiers have in BiGG, VMH, KEGG or MetaCyc, so a group may be only a fragment of its pathway.

1. (R)-Propane-1,2-diol transport via diffusion (extracellular to periplasm) (12PPDRtex)
   (R)-Propane-1,2-diol [extracellular space] <=> (R)-Propane-1,2-diol [periplasm]
   Genes: ECOR50_cds_0571 or ECOR50_cds_1681 or ECOR50_cds_1702 or ECOR50_cds_3012 or ECOR50_cds_3309 or ECOR50_cds_3483

2. (S)-Propane-1,2-diol transport via diffusion (extracellular to periplasm) (12PPDStex)
   (S)-Propane-1,2-diol [extracellular space] <=> (S)-Propane-1,2-diol [periplasm]
   Genes: ECOR50_cds_0571 or ECOR50_cds_1681 or ECOR50_cds_1702 or ECOR50_cds_3012 or ECOR50_cds_3309 or ECOR50_cds_3483

3. 23cAMP transport via diffusion (extracellular to periplasm) (23CAMPtex)
   2',3'-Cyclic AMP [extracellular space] <=> 2',3'-Cyclic AMP [periplasm]
   Genes: ECOR50_cds_0571 or ECOR50_cds_1681 or ECOR50_cds_1702 or ECOR50_cds_3012 or ECOR50_cds_3309 or ECOR50_cds_3483

4. 23cCMP transport via diffusion (extracellular to periplasm) (23CCMPtex)
   2',3'-Cyclic CMP [extracellular space] <=> 2',3'-Cyclic CMP [periplasm]
   Genes: ECOR50_cds_0571 or ECOR50_cds_1681 or ECOR50_cds_1702 or ECOR50_cds_3012 or ECOR50_cds_3309 or ECOR50_cds_3483

5. 23cGMP transport via diffusion (extracellular to periplasm) (23CGMPtex)
   2',3'-Cyclic GMP [extracellular space] <=> 2',3'-Cyclic GMP [periplasm]
   Genes: ECOR50_cds_0571 or ECOR50_cds_1681 or ECOR50_cds_1702 or ECOR50_cds_3012 or ECOR50_cds_3309 or ECOR50_cds_3483

6. 23cUMP transport via diffusion (extracellular to periplasm) (23CUMPtex)
   2',3'-Cyclic UMP [extracellular space] <=> 2',3'-Cyclic UMP [periplasm]
   Genes: ECOR50_cds_0571 or ECOR50_cds_1681 or ECOR50_cds_1702 or ECOR50_cds_3012 or ECOR50_cds_3309 or ECOR50_cds_3483

7. 2,3-diaminopropionate transport via diffusion (23DAPPAtex)
   2,3-diaminopropionate [extracellular space] <=> 2,3-diaminopropionate [periplasm]
   Genes: ECOR50_cds_0571 or ECOR50_cds_1681 or ECOR50_cds_1702 or ECOR50_cds_3012 or ECOR50_cds_3309 or ECOR50_cds_3483

8. Meso-2,6-Diaminoheptanedioate transport via diffusion (extracellular to periplasm) (26DAHtex)
   Meso-2,6-Diaminoheptanedioate [extracellular space] <=> Meso-2,6-Diaminoheptanedioate [periplasm]
   Genes: ECOR50_cds_0571 or ECOR50_cds_1681 or ECOR50_cds_1702 or ECOR50_cds_3012 or ECOR50_cds_3309 or ECOR50_cds_3483

9. D Glycerate 2 phosphate transport via diffusion extracellular to periplasm (2PGtex)
   D-Glycerate 2-phosphate [extracellular space] <=> D-Glycerate 2-phosphate [periplasm]
   Genes: ECOR50_cds_0571 or ECOR50_cds_1702 or ECOR50_cds_3012 or ECOR50_cds_3309 or ECOR50_cds_3483

10. 3AMP transport via diffusion (extracellular to periplasm) (3AMPtex)
   3 AMP [extracellular space] <=> 3 AMP [periplasm]
   Genes: ECOR50_cds_0571 or ECOR50_cds_1681 or ECOR50_cds_1702 or ECOR50_cds_3012 or ECOR50_cds_3309 or ECOR50_cds_3483

11. 3CMP transport via diffusion (extracellular to periplasm) (3CMPtex)
   3 CMP [extracellular space] <=> 3 CMP [periplasm]
   Genes: ECOR50_cds_0571 or ECOR50_cds_1681 or ECOR50_cds_1702 or ECOR50_cds_3012 or ECOR50_cds_3309 or ECOR50_cds_3483

12. 3GMP transport via diffusion (extracellular to periplasm) (3GMPtex)
   Guanosine 3 phosphate [extracellular space] <=> Guanosine 3 phosphate [periplasm]
   Genes: ECOR50_cds_0571 or ECOR50_cds_1681 or ECOR50_cds_1702 or ECOR50_cds_3012 or ECOR50_cds_3309 or ECOR50_cds_3483

13. LalaDgluMdap (tripeptide) transport via diffusion (extracellular to periplasm) (3PEPTtex)
   L-alanine-D-glutamate-meso-2,6-diaminoheptanedioate [extracellular space] <=> L-alanine-D-glutamate-meso-2,6-diaminoheptanedioate [periplasm]
   Genes: ECOR50_cds_0571 or ECOR50_cds_1681 or ECOR50_cds_1702 or ECOR50_cds_3012 or ECOR50_cds_3309 or ECOR50_cds_3483

14. 3 Phospho D glycerate transport via diffusion extracellular to periplasm (3PGtex)
   3-Phospho-D-glycerate [extracellular space] <=> 3-Phospho-D-glycerate [periplasm]
   Genes: ECOR50_cds_0571 or ECOR50_cds_1702 or ECOR50_cds_3012 or ECOR50_cds_3309 or ECOR50_cds_3483

15. 3UMP transport via diffusion (extracellular to periplasm) (3UMPtex)
   3 UMP [extracellular space] <=> 3 UMP [periplasm]
   Genes: ECOR50_cds_0571 or ECOR50_cds_1681 or ECOR50_cds_1702 or ECOR50_cds_3012 or ECOR50_cds_3309 or ECOR50_cds_3483

16. 3 hydroxyphenylacetic acid transport via diffusion extracellular to periplasm (3hoxpactex)
   3 Hydroxyphenylacetic acid C8H8O3 [extracellular space] <=> 3 Hydroxyphenylacetic acid C8H8O3 [periplasm]
   Genes: ECOR50_cds_0571 or ECOR50_cds_1681 or ECOR50_cds_1702 or ECOR50_cds_3483

17. 4-hydroxyphenylacetaldehyde transport via diffusion (extracellular to periplasm) (4HOXPACDtex)
   4-Hydroxyphenylacetaldehyde [extracellular space] <=> 4-Hydroxyphenylacetaldehyde [periplasm]
   Genes: ECOR50_cds_0571 or ECOR50_cds_1681 or ECOR50_cds_1702 or ECOR50_cds_3012 or ECOR50_cds_3309 or ECOR50_cds_3483

18. LalaDgluMdapDala (pentapeptide) transport via diffusion (extracellular to periplasm) (4PEPTtex)
   L-alanine-D-glutamate-meso-2,6-diaminoheptanedioate-D-alanine [extracellular space] <=> L-alanine-D-glutamate-meso-2,6-diaminoheptanedioate-D-alanine [periplasm]
   Genes: ECOR50_cds_0571 or ECOR50_cds_1681 or ECOR50_cds_1702 or ECOR50_cds_3012 or ECOR50_cds_3309 or ECOR50_cds_3483

19. 5-Dehydro-D-gluconate transport via diffusion (extracellular to periplasm) (5DGLCNtex)
   5-Dehydro-D-gluconate [extracellular space] <=> 5-Dehydro-D-gluconate [periplasm]
   Genes: ECOR50_cds_0571 or ECOR50_cds_1681 or ECOR50_cds_1702 or ECOR50_cds_3012 or ECOR50_cds_3309 or ECOR50_cds_3483

20. 4-aminobutyrate transport via diffusion (extracellular to periplasm) (ABUTtex)
   4-Aminobutanoate [extracellular space] <=> 4-Aminobutanoate [periplasm]
   Genes: ECOR50_cds_0571 or ECOR50_cds_1681 or ECOR50_cds_1702 or ECOR50_cds_3012 or ECOR50_cds_3309 or ECOR50_cds_3483

21. Acetoacetate transport via diffusion (extracellular to periplasm) (ACACtex)
   Acetoacetate [extracellular space] <=> Acetoacetate [periplasm]
   Genes: ECOR50_cds_0571 or ECOR50_cds_1681 or ECOR50_cds_1702 or ECOR50_cds_3012 or ECOR50_cds_3309 or ECOR50_cds_3483

22. Acetaldehyde transport via diffusion (extracellular to periplasm) (ACALDtex)
   Acetaldehyde [extracellular space] <=> Acetaldehyde [periplasm]
   Genes: ECOR50_cds_0571 or ECOR50_cds_1681 or ECOR50_cds_1702 or ECOR50_cds_3012 or ECOR50_cds_3309 or ECOR50_cds_3483

23. N-acetyl-D-galactosamine 1-phosphate transport via diffusion (extracellular to periplasm) (ACGAL1Ptex)
   N-Acetyl-D-galactosamine 1-phosphate [extracellular space] <=> N-Acetyl-D-galactosamine 1-phosphate [periplasm]
   Genes: ECOR50_cds_0571 or ECOR50_cds_1681 or ECOR50_cds_1702 or ECOR50_cds_3012 or ECOR50_cds_3309 or ECOR50_cds_3483

24. N-acetyl-D-glucosamine 1-phosphate transport via diffusion (extracellular to periplasm) (ACGAM1Ptex)
   N-Acetyl-D-glucosamine 1-phosphate [extracellular space] <=> N-Acetyl-D-glucosamine 1-phosphate [periplasm]
   Genes: ECOR50_cds_0571 or ECOR50_cds_1681 or ECOR50_cds_1702 or ECOR50_cds_3012 or ECOR50_cds_3309 or ECOR50_cds_3483

25. N-Acetyl-D-glucosamine transport via diffusion (extracellular to periplasm) (ACGAtex)
   N-Acetyl-D-glucosamine [extracellular space] <=> N-Acetyl-D-glucosamine [periplasm]
   Genes: ECOR50_cds_0571 or ECOR50_cds_1681 or ECOR50_cds_1702 or ECOR50_cds_3012 or ECOR50_cds_3309 or ECOR50_cds_3483

26. N-acetyl-D-mannosamine transport via diffusion (extracellular to periplasm) (ACMANAtex)
   N-Acetyl-D-mannosamine [extracellular space] <=> N-Acetyl-D-mannosamine [periplasm]
   Genes: ECOR50_cds_0571 or ECOR50_cds_1681 or ECOR50_cds_1702 or ECOR50_cds_3012 or ECOR50_cds_3309 or ECOR50_cds_3483

27. N-acetylmuramate transport via diffusion (extracellular to periplasm) (ACMUMtex)
   N-Acetylmuramate [extracellular space] => N-Acetylmuramate [periplasm]
   Genes: ECOR50_cds_0571 or ECOR50_cds_1681 or ECOR50_cds_1702 or ECOR50_cds_3012 or ECOR50_cds_3309 or ECOR50_cds_3483

28. Cisaconitat transport via diffusion extracellular to periplasm (ACONCtex)
   Cis-Aconitate [extracellular space] <=> Cis-Aconitate [periplasm]
   Genes: ECOR50_cds_0571 or ECOR50_cds_1702 or ECOR50_cds_3012 or ECOR50_cds_3309 or ECOR50_cds_3483

29. O-Acetyl-L-serine transport via diffusion (extracellular to periplasm) (ACSERtex)
   O-Acetyl-L-serine [extracellular space] <=> O-Acetyl-L-serine [periplasm]
   Genes: ECOR50_cds_0571 or ECOR50_cds_1681 or ECOR50_cds_1702 or ECOR50_cds_3012 or ECOR50_cds_3309 or ECOR50_cds_3483

30. Acetate transport via diffusion (extracellular to periplasm) (ACtex)
   Acetate [extracellular space] <=> Acetate [periplasm]
   Genes: ECOR50_cds_0571 or ECOR50_cds_1681 or ECOR50_cds_1702 or ECOR50_cds_2138 or ECOR50_cds_3012 or ECOR50_cds_3309 or ECOR50_cds_3483 or ECOR50_cds_4523

31. Adenine transport via diffusion (extracellular to periplasm) (ADEtex)
   Adenine [extracellular space] <=> Adenine [periplasm]
   Genes: ECOR50_cds_0571 or ECOR50_cds_1681 or ECOR50_cds_1702 or ECOR50_cds_3012 or ECOR50_cds_3309 or ECOR50_cds_3483

32. AEP transport via diffusion extracellular to periplasm (AEPtex)
   2-Aminoethylphosphonate [extracellular space] <=> 2-Aminoethylphosphonate [periplasm]
   Genes: ECOR50_cds_0571 or ECOR50_cds_1702 or ECOR50_cds_3012 or ECOR50_cds_3309 or ECOR50_cds_3483

33. Agmatine transport via diffusion (extracellular to periplasm) (AGMtex)
   Agmatine [extracellular space] <=> Agmatine [periplasm]
   Genes: ECOR50_cds_0571 or ECOR50_cds_1681 or ECOR50_cds_1702 or ECOR50_cds_3012 or ECOR50_cds_3309 or ECOR50_cds_3483

34. Alpha-ketoglutarate transport via diffusion (extracellular to periplasm) (AKGtex)
   2-Oxoglutarate [extracellular space] <=> 2-Oxoglutarate [periplasm]
   Genes: ECOR50_cds_0571 or ECOR50_cds_1681 or ECOR50_cds_1702 or ECOR50_cds_3012 or ECOR50_cds_3309 or ECOR50_cds_3483

35. D-alanyl-D-alanine (DalaDala) transport via diffusion (extracellular to periplasm) (ALAALAtex)
   D-Alanyl-D-alanine [extracellular space] <=> D-Alanyl-D-alanine [periplasm]
   Genes: ECOR50_cds_0571 or ECOR50_cds_1681 or ECOR50_cds_1702 or ECOR50_cds_3012 or ECOR50_cds_3309 or ECOR50_cds_3483

36. L-alanine transport via diffusion (extracellular to periplasm) (ALAtex)
   L-Alanine [extracellular space] <=> L-Alanine [periplasm]
   Genes: ECOR50_cds_0571 or ECOR50_cds_1681 or ECOR50_cds_1702 or ECOR50_cds_3012 or ECOR50_cds_3309 or ECOR50_cds_3483

37. Allantoin transport via diffusion (extracellular to periplasm) (ALLTNtex)
   Allantoin [extracellular space] <=> Allantoin [periplasm]
   Genes: ECOR50_cds_0571 or ECOR50_cds_1681 or ECOR50_cds_1702 or ECOR50_cds_3012 or ECOR50_cds_3309 or ECOR50_cds_3483

38. Allose transport via diffusion (extracellular to periplasm) (ALLtex)
   D-Allose [extracellular space] <=> D-Allose [periplasm]
   Genes: ECOR50_cds_0571 or ECOR50_cds_1681 or ECOR50_cds_1702 or ECOR50_cds_3012 or ECOR50_cds_3309 or ECOR50_cds_3483

39. AMP transport via diffusion (extracellular to periplasm) (AMPtex)
   AMP [extracellular space] <=> AMP [periplasm]
   Genes: ECOR50_cds_0571 or ECOR50_cds_1681 or ECOR50_cds_1702 or ECOR50_cds_3012 or ECOR50_cds_3309 or ECOR50_cds_3483

40. GlcNAc-anhMurNAc transport via diffusion (extracellular to periplasm) (ANHGMtex)
   N-Acetyl-D-glucosamine(anhydrous)N-Acetylmuramic acid [extracellular space] <=> N-Acetyl-D-glucosamine(anhydrous)N-Acetylmuramic acid [periplasm]
   Genes: ECOR50_cds_0571 or ECOR50_cds_1681 or ECOR50_cds_1702 or ECOR50_cds_3012 or ECOR50_cds_3309 or ECOR50_cds_3483

41. Arbutin transport via diffusion (extracellular to periplasm) (ARBTtex)
   Arbutin [extracellular space] => Arbutin [periplasm]
   Genes: ECOR50_cds_0571 or ECOR50_cds_1681 or ECOR50_cds_1702 or ECOR50_cds_3483

42. L-arabinose transport via diffusion (extracellular to periplasm) (ARBtex)
   L-Arabinose [extracellular space] <=> L-Arabinose [periplasm]
   Genes: ECOR50_cds_0571 or ECOR50_cds_1681 or ECOR50_cds_1702 or ECOR50_cds_3012 or ECOR50_cds_3309 or ECOR50_cds_3483

43. L-arginine transport via diffusion (extracellular to periplasm) (ARGtex)
   L-Arginine [extracellular space] <=> L-Arginine [periplasm]
   Genes: ECOR50_cds_0571 or ECOR50_cds_1681 or ECOR50_cds_1702 or ECOR50_cds_3012 or ECOR50_cds_3309 or ECOR50_cds_3483

44. L-ascorbate transport via diffusion (extracellular to periplasm) (ASCBtex)
   L-Ascorbate [extracellular space] <=> L-Ascorbate [periplasm]
   Genes: ECOR50_cds_0571 or ECOR50_cds_1681 or ECOR50_cds_1702 or ECOR50_cds_3012 or ECOR50_cds_3309 or ECOR50_cds_3483

45. L-asparagine transport via diffusion (extracellular to periplasm) (ASNtex)
   L-Asparagine [extracellular space] <=> L-Asparagine [periplasm]
   Genes: ECOR50_cds_0571 or ECOR50_cds_1681 or ECOR50_cds_1702 or ECOR50_cds_3012 or ECOR50_cds_3309 or ECOR50_cds_3483

46. Arsenite transport via diffusion (extracellular to periplasm) (ASO3tex)
   Arsenite [extracellular space] <=> Arsenite [periplasm]
   Genes: ECOR50_cds_0571 or ECOR50_cds_1681 or ECOR50_cds_1702 or ECOR50_cds_3012 or ECOR50_cds_3309 or ECOR50_cds_3483

47. L-aspartate transport via diffusion (extracellular to periplasm) (ASPtex)
   L-Aspartate [extracellular space] <=> L-Aspartate [periplasm]
   Genes: ECOR50_cds_0571 or ECOR50_cds_1681 or ECOR50_cds_1702 or ECOR50_cds_3012 or ECOR50_cds_3309 or ECOR50_cds_3483

48. Beta-alanine transport via diffusion (extracellular to periplasm) (BALAtex)
   Beta-Alanine [extracellular space] <=> Beta-Alanine [periplasm]
   Genes: ECOR50_cds_0571 or ECOR50_cds_1681 or ECOR50_cds_1702 or ECOR50_cds_3012 or ECOR50_cds_3309 or ECOR50_cds_3483

49. Butanesulfonate transport via diffusion (extracellular to periplasm) (BUTSO3tex)
   Butanesulfonate [extracellular space] <=> Butanesulfonate [periplasm]
   Genes: ECOR50_cds_0571 or ECOR50_cds_1681 or ECOR50_cds_1702 or ECOR50_cds_2138 or ECOR50_cds_3012 or ECOR50_cds_3309 or ECOR50_cds_3483 or ECOR50_cds_4523

50. Butyrate transport via diffusion (extracellular to periplasm) (BUTtex)
   Butyrate (n-C4:0) [extracellular space] <=> Butyrate (n-C4:0) [periplasm]
   Genes: ECOR50_cds_0571 or ECOR50_cds_1681 or ECOR50_cds_1702 or ECOR50_cds_2138 or ECOR50_cds_3012 or ECOR50_cds_3309 or ECOR50_cds_3483 or ECOR50_cds_4523

51. Calcium (Ca+2) transport via diffusion (extracellular to periplasm) (CA2tex), EC 3.6.3.8
   Calcium [extracellular space] <=> Calcium [periplasm]
   Genes: ECOR50_cds_0571 or ECOR50_cds_1681 or ECOR50_cds_1702 or ECOR50_cds_2138 or ECOR50_cds_3012 or ECOR50_cds_3309 or ECOR50_cds_3483 or ECOR50_cds_4523

52. Cadmium (Cd+2) transport via diffusion (extracellular to periplasm) (CD2tex)
   Cadmium [extracellular space] <=> Cadmium [periplasm]
   Genes: ECOR50_cds_0571 or ECOR50_cds_1681 or ECOR50_cds_1702 or ECOR50_cds_2138 or ECOR50_cds_3012 or ECOR50_cds_3309 or ECOR50_cds_3483 or ECOR50_cds_4523

53. L-Cysteinylglycine transport via diffusion (extracellular to periplasm) (CGLYtex)
   Cys Gly [extracellular space] <=> Cys Gly [periplasm]
   Genes: ECOR50_cds_0571 or ECOR50_cds_1681 or ECOR50_cds_1702 or ECOR50_cds_3012 or ECOR50_cds_3309 or ECOR50_cds_3483

54. Choline transport via diffusion (extracellular to periplasm) (CHLtex)
   Choline [extracellular space] <=> Choline [periplasm]
   Genes: ECOR50_cds_0571 or ECOR50_cds_1681 or ECOR50_cds_1702 or ECOR50_cds_3012 or ECOR50_cds_3309 or ECOR50_cds_3483

55. Chitobiose transport via diffusion (extracellular to periplasm) (CHTBStex)
   N,N'-diacetylchitobiose [extracellular space] <=> N,N'-diacetylchitobiose [periplasm]
   Genes: ECOR50_cds_0571 or ECOR50_cds_1335 or ECOR50_cds_1681 or ECOR50_cds_1702 or ECOR50_cds_3483

56. Citrate transport via diffusion (extracellular to periplasm) (CITtex)
   Citrate [extracellular space] <=> Citrate [periplasm]
   Genes: ECOR50_cds_0571 or ECOR50_cds_1681 or ECOR50_cds_1702 or ECOR50_cds_3012 or ECOR50_cds_3309 or ECOR50_cds_3483

57. Cellobiose transport transport via diffusion extracellular to periplasm (CLBtex)
   Cellobiose [extracellular space] <=> Cellobiose [periplasm]
   Genes: ECOR50_cds_0571 or ECOR50_cds_1681 or ECOR50_cds_1702 or ECOR50_cds_3483

58. Chloride (Cl-1) transport via diffusion (extracellular to periplasm) (CLtex)
   Chloride [extracellular space] <=> Chloride [periplasm]
   Genes: ECOR50_cds_0571 or ECOR50_cds_1681 or ECOR50_cds_1702 or ECOR50_cds_2138 or ECOR50_cds_3012 or ECOR50_cds_3309 or ECOR50_cds_3483 or ECOR50_cds_4523

59. CMP transport via diffusion (extracellular to periplasm) (CMPtex)
   CMP [extracellular space] <=> CMP [periplasm]
   Genes: ECOR50_cds_0571 or ECOR50_cds_1681 or ECOR50_cds_1702 or ECOR50_cds_3012 or ECOR50_cds_3309 or ECOR50_cds_3483

60. Chloramphenicol transport via diffusion (extracellular to periplasm) (CMtex)
   Chloramphenicol [extracellular space] <=> Chloramphenicol [periplasm]
   Genes: ECOR50_cds_0571 or ECOR50_cds_1681 or ECOR50_cds_1702 or ECOR50_cds_3483

61. CO2 transport via diffusion (extracellular to periplasm) (CO2tex)
   CO2 [extracellular space] <=> CO2 [periplasm]
   Genes: ECOR50_cds_0571 or ECOR50_cds_1681 or ECOR50_cds_1702 or ECOR50_cds_2138 or ECOR50_cds_3012 or ECOR50_cds_3309 or ECOR50_cds_3483 or ECOR50_cds_4523 (can also be spontaneous)

62. Cobalt (Co+2) transport via diffusion (extracellular to periplasm) (COBALT2tex)
   Co2+ [extracellular space] <=> Co2+ [periplasm]
   Genes: ECOR50_cds_0571 or ECOR50_cds_1681 or ECOR50_cds_1702 or ECOR50_cds_2138 or ECOR50_cds_3012 or ECOR50_cds_3309 or ECOR50_cds_3483 or ECOR50_cds_4523

63. L-carnitine transport via diffusion (extracellular to periplasm) (CRNtex)
   L-Carnitine [extracellular space] <=> L-Carnitine [periplasm]
   Genes: ECOR50_cds_0571 or ECOR50_cds_1681 or ECOR50_cds_1702 or ECOR50_cds_3012 or ECOR50_cds_3309 or ECOR50_cds_3483

64. Cytosine transport via diffusion (extracellular to periplasm) (CSNtex)
   Cytosine [extracellular space] <=> Cytosine [periplasm]
   Genes: ECOR50_cds_0571 or ECOR50_cds_1681 or ECOR50_cds_1702 or ECOR50_cds_3012 or ECOR50_cds_3309 or ECOR50_cds_3483

65. Copper (Cu+2) transport via diffusion (extracellular to periplasm) (CU2tex)
   Copper [extracellular space] <=> Copper [periplasm]
   Genes: ECOR50_cds_0571 or ECOR50_cds_1681 or ECOR50_cds_1702 or ECOR50_cds_2138 or ECOR50_cds_3012 or ECOR50_cds_3309 or ECOR50_cds_3483 or ECOR50_cds_4523

66. Copper (Cu+1) transport via diffusion (extracellular to periplasm) (CUtex)
   Cu+ [extracellular space] <=> Cu+ [periplasm]
   Genes: ECOR50_cds_0571 or ECOR50_cds_1681 or ECOR50_cds_1702 or ECOR50_cds_2138 or ECOR50_cds_3012 or ECOR50_cds_3309 or ECOR50_cds_3483 or ECOR50_cds_4523

67. Cyanide transport via diffusion (extracellular to periplasm) (CYANtex)
   Hydrogen cyanide [extracellular space] <=> Hydrogen cyanide [periplasm]
   Genes: ECOR50_cds_0571 or ECOR50_cds_1681 or ECOR50_cds_1702 or ECOR50_cds_3012 or ECOR50_cds_3309 or ECOR50_cds_3483

68. Cyanate transport via diffusion (extracellular to periplasm) (CYNTtex)
   Cyanate [extracellular space] <=> Cyanate [periplasm]
   Genes: ECOR50_cds_0571 or ECOR50_cds_1681 or ECOR50_cds_1702 or ECOR50_cds_3012 or ECOR50_cds_3309 or ECOR50_cds_3483

69. D-cysteine transport via diffusion (extracellular to periplasm) (CYSDtex)
   D-Cysteine [extracellular space] <=> D-Cysteine [periplasm]
   Genes: ECOR50_cds_0571 or ECOR50_cds_1681 or ECOR50_cds_1702 or ECOR50_cds_3012 or ECOR50_cds_3309 or ECOR50_cds_3483

70. L-cysteine transport via diffusion (extracellular to periplasm) (CYStex)
   L-Cysteine [extracellular space] <=> L-Cysteine [periplasm]
   Genes: ECOR50_cds_0571 or ECOR50_cds_1681 or ECOR50_cds_1702 or ECOR50_cds_3012 or ECOR50_cds_3309 or ECOR50_cds_3483

71. Cytidine transport via diffusion (extracellular to periplasm) (CYTDtex)
   Cytidine [extracellular space] <=> Cytidine [periplasm]
   Genes: ECOR50_cds_0571 or ECOR50_cds_1681 or ECOR50_cds_1702 or ECOR50_cds_3012 or ECOR50_cds_3309 or ECOR50_cds_3483

72. D-Alanine transport via diffusion (extracellular to periplasm) (DALAtex)
   D-Alanine [extracellular space] <=> D-Alanine [periplasm]
   Genes: ECOR50_cds_0571 or ECOR50_cds_1681 or ECOR50_cds_1702 or ECOR50_cds_3012 or ECOR50_cds_3309 or ECOR50_cds_3483

73. DAMP transport via diffusion (extracellular to periplasm) (DAMPtex)
   DAMP [extracellular space] <=> DAMP [periplasm]
   Genes: ECOR50_cds_0571 or ECOR50_cds_1681 or ECOR50_cds_1702 or ECOR50_cds_3012 or ECOR50_cds_3309 or ECOR50_cds_3483

74. 1,5-Diaminopentane transport via diffusion (extracellular to periplasm) (DAPtex)
   1,5-Diaminopentane [extracellular space] <=> 1,5-Diaminopentane [periplasm]
   Genes: ECOR50_cds_0571 or ECOR50_cds_1681 or ECOR50_cds_1702 or ECOR50_cds_3012 or ECOR50_cds_3309 or ECOR50_cds_3483

75. D-arabinose transport via diffusion (extracellular to periplasm) (DARBtex)
   D Arabinose [extracellular space] <=> D Arabinose [periplasm]
   Genes: ECOR50_cds_0571 or ECOR50_cds_1681 or ECOR50_cds_1702 or ECOR50_cds_3483

76. Decanoate transport via diffusion (extracellular to periplasm) (DCAtex)
   Decanoate (n-C10:0) [extracellular space] <=> Decanoate (n-C10:0) [periplasm]
   Genes: ECOR50_cds_0571 or ECOR50_cds_1681 or ECOR50_cds_1702 or ECOR50_cds_3012 or ECOR50_cds_3309 or ECOR50_cds_3483

77. DCMP transport via diffusion (extracellular to periplasm) (DCMPtex)
   DCMP [extracellular space] <=> DCMP [periplasm]
   Genes: ECOR50_cds_0571 or ECOR50_cds_1681 or ECOR50_cds_1702 or ECOR50_cds_3012 or ECOR50_cds_3309 or ECOR50_cds_3483

78. 2-dehydro-3-deoxy-D-gluconate transport via diffusion (extracellular to periplasm) (DDGLCNtex)
   2-Dehydro-3-deoxy-D-gluconate [extracellular space] <=> 2-Dehydro-3-deoxy-D-gluconate [periplasm]
   Genes: ECOR50_cds_0571 or ECOR50_cds_1681 or ECOR50_cds_1702 or ECOR50_cds_3012 or ECOR50_cds_3309 or ECOR50_cds_3483

79. DGMP transport via diffusion (extracellular to periplasm) (DGMPtex)
   DGMP [extracellular space] <=> DGMP [periplasm]
   Genes: ECOR50_cds_0571 or ECOR50_cds_1681 or ECOR50_cds_1702 or ECOR50_cds_3012 or ECOR50_cds_3309 or ECOR50_cds_3483

80. Deoxyguanosine transport via diffusion (extracellular to periplasm) (DGSNtex)
   Deoxyguanosine [extracellular space] <=> Deoxyguanosine [periplasm]
   Genes: ECOR50_cds_0571 or ECOR50_cds_1681 or ECOR50_cds_1702 or ECOR50_cds_3012 or ECOR50_cds_3309 or ECOR50_cds_3483

81. Dihydroxyacetone transport via diffusion (extracellular to periplasm) (DHAtex)
   Dihydroxyacetone [extracellular space] <=> Dihydroxyacetone [periplasm]
   Genes: ECOR50_cds_0571 or ECOR50_cds_1681 or ECOR50_cds_1702 or ECOR50_cds_3012 or ECOR50_cds_3309 or ECOR50_cds_3483

82. DIMP transport via diffusion (extracellular to periplasm) (DIMPtex)
   DIMP C10H12N4O7P [extracellular space] <=> DIMP C10H12N4O7P [periplasm]
   Genes: ECOR50_cds_0571 or ECOR50_cds_1681 or ECOR50_cds_1702 or ECOR50_cds_3012 or ECOR50_cds_3309 or ECOR50_cds_3483

83. Deoxyinosine transport via diffusion (extracellular to periplasm) (DINStex)
   Deoxyinosine [extracellular space] <=> Deoxyinosine [periplasm]
   Genes: ECOR50_cds_0571 or ECOR50_cds_1681 or ECOR50_cds_1702 or ECOR50_cds_3012 or ECOR50_cds_3309 or ECOR50_cds_3483

84. Dimethyl sulfoxide transport via diffusion (extracellular to periplasm) (DMSOtex)
   Dimethyl sulfoxide [extracellular space] <=> Dimethyl sulfoxide [periplasm]
   Genes: ECOR50_cds_0571 or ECOR50_cds_1681 or ECOR50_cds_1702 or ECOR50_cds_3012 or ECOR50_cds_3309 or ECOR50_cds_3483

85. Dimethyl sulfide transport via diffusion (extracellular to periplasm) (DMStex)
   Dimethyl sulfide [extracellular space] <=> Dimethyl sulfide [periplasm]
   Genes: ECOR50_cds_0571 or ECOR50_cds_1681 or ECOR50_cds_1702 or ECOR50_cds_3012 or ECOR50_cds_3309 or ECOR50_cds_3483

86. Dopamine transport via diffusion (extracellular to periplasm) (DOPAtex)
   Dopamine [extracellular space] <=> Dopamine [periplasm]
   Genes: ECOR50_cds_0571 or ECOR50_cds_1681 or ECOR50_cds_1702 or ECOR50_cds_3012 or ECOR50_cds_3309 or ECOR50_cds_3483

87. Doxorubicin transport via diffusion (extracellular to periplasm) (DOXRBCNtex)
   Doxorubicin [extracellular space] <=> Doxorubicin [periplasm]
   Genes: ECOR50_cds_0571 or ECOR50_cds_1681 or ECOR50_cds_1702 or ECOR50_cds_3483

88. Deoxyribose transport via diffusion extracellular to periplasm (DRIBtex)
   Deoxyribose [extracellular space] <=> Deoxyribose [periplasm]
   Genes: ECOR50_cds_0571 or ECOR50_cds_1702 or ECOR50_cds_3012 or ECOR50_cds_3309 or ECOR50_cds_3483

89. D-serine transport via diffusion (extracellular to periplasm) (DSERtex)
   D-Serine [extracellular space] <=> D-Serine [periplasm]
   Genes: ECOR50_cds_0571 or ECOR50_cds_1681 or ECOR50_cds_1702 or ECOR50_cds_3012 or ECOR50_cds_3309 or ECOR50_cds_3483

90. DTMP transport via diffusion (extracellular to periplasm) (DTMPtex)
   DTMP [extracellular space] <=> DTMP [periplasm]
   Genes: ECOR50_cds_0571 or ECOR50_cds_1681 or ECOR50_cds_1702 or ECOR50_cds_3012 or ECOR50_cds_3309 or ECOR50_cds_3483

91. DUMP transport via diffusion (extracellular to periplasm) (DUMPtex)
   DUMP [extracellular space] <=> DUMP [periplasm]
   Genes: ECOR50_cds_0571 or ECOR50_cds_1681 or ECOR50_cds_1702 or ECOR50_cds_3012 or ECOR50_cds_3309 or ECOR50_cds_3483

92. D-xylonate transport via diffusion (extracellular) (DXYLONtex)
   D-Xylonate [extracellular space] <=> D-Xylonate [periplasm]
   Genes: ECOR50_cds_0571 or ECOR50_cds_1681 or ECOR50_cds_3483

93. D-lactate transport via diffusion (extracellular to periplasm) (D_LACtex)
   D-Lactate [extracellular space] <=> D-Lactate [periplasm]
   Genes: ECOR50_cds_0571 or ECOR50_cds_1681 or ECOR50_cds_1702 or ECOR50_cds_3012 or ECOR50_cds_3309 or ECOR50_cds_3483

94. Ethanolamine transport via diffusion (extracellular) (ETHAtex)
   Ethanolamine [extracellular space] <=> Ethanolamine [periplasm]
   Genes: ECOR50_cds_0571 or ECOR50_cds_1681 or ECOR50_cds_1702 or ECOR50_cds_3012 or ECOR50_cds_3309 or ECOR50_cds_3483

95. Ethanesulfonate transport via diffusion (extracellular to periplasm) (ETHSO3tex)
   Ethanesulfonate [extracellular space] <=> Ethanesulfonate [periplasm]
   Genes: ECOR50_cds_0571 or ECOR50_cds_1681 or ECOR50_cds_1702 or ECOR50_cds_2138 or ECOR50_cds_3012 or ECOR50_cds_3309 or ECOR50_cds_3483 or ECOR50_cds_4523

96. Ethanol transport via diffusion (extracellular to periplasm) (ETOHtex)
   Ethanol [extracellular space] <=> Ethanol [periplasm]
   Genes: ECOR50_cds_0571 or ECOR50_cds_1681 or ECOR50_cds_1702 or ECOR50_cds_2138 or ECOR50_cds_3012 or ECOR50_cds_3309 or ECOR50_cds_3483 or ECOR50_cds_4523

97. Fructose 6-phosphate transport via diffusion (extracellular to periplasm) (F6Ptex)
   D-Fructose 6-phosphate [extracellular space] <=> D-Fructose 6-phosphate [periplasm]
   Genes: ECOR50_cds_0571 or ECOR50_cds_1681 or ECOR50_cds_1702 or ECOR50_cds_3012 or ECOR50_cds_3309 or ECOR50_cds_3483

98. Formaldehyde transport via diffusion (extracellular to periplasm) (FALDtex)
   Formaldehyde [extracellular space] <=> Formaldehyde [periplasm]
   Genes: ECOR50_cds_0571 or ECOR50_cds_1681 or ECOR50_cds_1702 or ECOR50_cds_3012 or ECOR50_cds_3309 or ECOR50_cds_3483

99. Iron (II) transport via diffusion (extracellular to periplasm) (FE2tex)
   Fe2+ [extracellular space] <=> Fe2+ [periplasm]
   Genes: ECOR50_cds_0571 or ECOR50_cds_1524 or ECOR50_cds_1681 or ECOR50_cds_1702 or ECOR50_cds_2138 or ECOR50_cds_3012 or ECOR50_cds_3309 or ECOR50_cds_3483 or ECOR50_cds_4523

100. Iron (III) transport via diffusion (extracellular to periplasm) (FE3tex)
   Iron (Fe3+) [extracellular space] <=> Iron (Fe3+) [periplasm]
   Genes: ECOR50_cds_0571 or ECOR50_cds_1681 or ECOR50_cds_1702 or ECOR50_cds_2138 or ECOR50_cds_3012 or ECOR50_cds_3309 or ECOR50_cds_3483 or ECOR50_cds_4523

101. Formamide transport via diffusion extracellular to periplasm (FOAMtex)
   Formamide [extracellular space] <=> Formamide [periplasm]
   Genes: ECOR50_cds_0571 or ECOR50_cds_1702 or ECOR50_cds_3012 or ECOR50_cds_3309 or ECOR50_cds_3483

102. Formate transport via diffusion (extracellular to periplasm) (FORtex)
   Formate [extracellular space] <=> Formate [periplasm]
   Genes: ECOR50_cds_0571 or ECOR50_cds_1681 or ECOR50_cds_1702 or ECOR50_cds_2138 or ECOR50_cds_3012 or ECOR50_cds_3309 or ECOR50_cds_3483 or ECOR50_cds_4523

103. D-fructuronate transport via diffusion (extracellular) (FRUURtex)
   D-Fructuronate [extracellular space] <=> D-Fructuronate [periplasm]
   Genes: ECOR50_cds_0571 or ECOR50_cds_1681 or ECOR50_cds_1702 or ECOR50_cds_3012 or ECOR50_cds_3309 or ECOR50_cds_3483

104. D-fructose transport via diffusion (extracellular to periplasm) (FRUtex)
   D-Fructose [extracellular space] <=> D-Fructose [periplasm]
   Genes: ECOR50_cds_0571 or ECOR50_cds_1681 or ECOR50_cds_1702 or ECOR50_cds_3012 or ECOR50_cds_3309 or ECOR50_cds_3483

105. L-fucose transport via diffusion (extracellular to periplasm) (FUCtex)
   L-Fucose [extracellular space] <=> L-Fucose [periplasm]
   Genes: ECOR50_cds_0571 or ECOR50_cds_1681 or ECOR50_cds_1702 or ECOR50_cds_3012 or ECOR50_cds_3309 or ECOR50_cds_3483

106. Fumarate transport via diffusion (extracellular to periplasm) (FUMtex)
   Fumarate [extracellular space] <=> Fumarate [periplasm]
   Genes: ECOR50_cds_0571 or ECOR50_cds_1681 or ECOR50_cds_1702 or ECOR50_cds_3012 or ECOR50_cds_3309 or ECOR50_cds_3483

107. Fusidic acid transport via diffusion (extracellular to periplasm) (FUSAtex)
   Fusidic acid [extracellular space] <=> Fusidic acid [periplasm]
   Genes: ECOR50_cds_0571 or ECOR50_cds_1681 or ECOR50_cds_1702 or ECOR50_cds_3483

108. D-glucose 1-phosphate transport via diffusion (G1Ptex)
   D-Glucose 1-phosphate [extracellular space] <=> D-Glucose 1-phosphate [periplasm]
   Genes: ECOR50_cds_0571 or ECOR50_cds_1681 or ECOR50_cds_1702 or ECOR50_cds_3012 or ECOR50_cds_3309 or ECOR50_cds_3483

109. Glycero-3-phosphocholine transport via diffusion (extracellular to periplasm) (G3PCtex)
   Sn-Glycero-3-phosphocholine [extracellular space] <=> Sn-Glycero-3-phosphocholine [periplasm]
   Genes: ECOR50_cds_0571 or ECOR50_cds_1681 or ECOR50_cds_1702 or ECOR50_cds_3012 or ECOR50_cds_3309 or ECOR50_cds_3483

110. Glycero-3-phosphoethanolamine transport via diffusion (extracellular to periplasm) (G3PEtex)
   Sn-Glycero-3-phosphoethanolamine [extracellular space] <=> Sn-Glycero-3-phosphoethanolamine [periplasm]
   Genes: ECOR50_cds_0571 or ECOR50_cds_1681 or ECOR50_cds_1702 or ECOR50_cds_3012 or ECOR50_cds_3309 or ECOR50_cds_3483

111. Glycerophoglycerol transport via diffusion (extracellular to periplasm) (G3PGtex)
   Glycerophosphoglycerol [extracellular space] <=> Glycerophosphoglycerol [periplasm]
   Genes: ECOR50_cds_0571 or ECOR50_cds_1681 or ECOR50_cds_1702 or ECOR50_cds_3012 or ECOR50_cds_3309 or ECOR50_cds_3483

112. Glycero-3-phospho-1-inositol transport via diffusion (extracellular to periplasm) (G3PItex)
   Sn-Glycero-3-phospho-1-inositol [extracellular space] <=> Sn-Glycero-3-phospho-1-inositol [periplasm]
   Genes: ECOR50_cds_0571 or ECOR50_cds_1681 or ECOR50_cds_1702 or ECOR50_cds_3012 or ECOR50_cds_3309 or ECOR50_cds_3483

113. Glycerophosphserine transport via diffusion (extracellular to periplasm) (G3PStex)
   Glycerophosphoserine [extracellular space] <=> Glycerophosphoserine [periplasm]
   Genes: ECOR50_cds_0571 or ECOR50_cds_1681 or ECOR50_cds_1702 or ECOR50_cds_3012 or ECOR50_cds_3309 or ECOR50_cds_3483

114. Glucose 6-phosphate transport via diffusion (extracellular to periplasm) (G6Ptex)
   D-Glucose 6-phosphate [extracellular space] <=> D-Glucose 6-phosphate [periplasm]
   Genes: ECOR50_cds_0571 or ECOR50_cds_1681 or ECOR50_cds_1702 or ECOR50_cds_3012 or ECOR50_cds_3309 or ECOR50_cds_3483

115. D-galactose 1-phosphate transport via diffusion (extracellular to periplasm) (GAL1Ptex)
   Alpha-D-Galactose 1-phosphate [extracellular space] <=> Alpha-D-Galactose 1-phosphate [periplasm]
   Genes: ECOR50_cds_0571 or ECOR50_cds_1681 or ECOR50_cds_1702 or ECOR50_cds_3012 or ECOR50_cds_3309 or ECOR50_cds_3483

116. D Galactosamine transport transport via diffusion extracellular to periplasm (GALAMtex)
   D Galactosamine C6H13NO5 [extracellular space] <=> D Galactosamine C6H13NO5 [periplasm]
   Genes: ECOR50_cds_0571 or ECOR50_cds_1681 or ECOR50_cds_1702 or ECOR50_cds_3483

117. Beta D-galactose transport via diffusion (extracellular to periplasm) (GALBDtex)
   Beta D-Galactose [extracellular space] <=> Beta D-Galactose [periplasm]
   Genes: ECOR50_cds_0571 or ECOR50_cds_1681 or ECOR50_cds_1702 or ECOR50_cds_3012 or ECOR50_cds_3309 or ECOR50_cds_3483

118. L-galactonate transport via diffusion (extracellular to periplasm) (GALCTNLtex)
   L-Galactonate [extracellular space] <=> L-Galactonate [periplasm]
   Genes: ECOR50_cds_0571 or ECOR50_cds_1681 or ECOR50_cds_1702 or ECOR50_cds_3012 or ECOR50_cds_3309 or ECOR50_cds_3483

119. D-galactonate transport via diffusion (extracellular to periplasm) (GALCTNtex)
   D-Galactonate [extracellular space] <=> D-Galactonate [periplasm]
   Genes: ECOR50_cds_0571 or ECOR50_cds_1681 or ECOR50_cds_1702 or ECOR50_cds_3012 or ECOR50_cds_3309 or ECOR50_cds_3483

120. D-galactarte transport via diffusion (extracellular to periplasm) (GALCTtex)
   D-Galactarate [extracellular space] <=> D-Galactarate [periplasm]
   Genes: ECOR50_cds_0571 or ECOR50_cds_1681 or ECOR50_cds_1702 or ECOR50_cds_3012 or ECOR50_cds_3309 or ECOR50_cds_3483

121. Galactitol transport via diffusion (extracellular to periplasm) (GALTtex)
   Galactitol [extracellular space] <=> Galactitol [periplasm]
   Genes: ECOR50_cds_0571 or ECOR50_cds_1681 or ECOR50_cds_1702 or ECOR50_cds_3012 or ECOR50_cds_3309 or ECOR50_cds_3483

122. D-galacturonate transport via diffusion (extracellular to periplasm) (GALURtex)
   D-Galacturonate [extracellular space] <=> D-Galacturonate [periplasm]
   Genes: ECOR50_cds_0571 or ECOR50_cds_1681 or ECOR50_cds_1702 or ECOR50_cds_2138 or ECOR50_cds_3012 or ECOR50_cds_3309 or ECOR50_cds_3483 or ECOR50_cds_4523

123. D-galactose transport via diffusion (extracellular to periplasm) (GALtex)
   D-Galactose [extracellular space] <=> D-Galactose [periplasm]
   Genes: ECOR50_cds_0571 or ECOR50_cds_1681 or ECOR50_cds_1702 or ECOR50_cds_3012 or ECOR50_cds_3309 or ECOR50_cds_3483

124. D-glucosamine 6-phosphate transport via diffusion (extracellular to periplasm) (GAMAN6Ptex)
   D-Glucosamine 6-phosphate [extracellular space] <=> D-Glucosamine 6-phosphate [periplasm]
   Genes: ECOR50_cds_0571 or ECOR50_cds_1681 or ECOR50_cds_1702 or ECOR50_cds_3012 or ECOR50_cds_3309 or ECOR50_cds_3483

125. D-glucosamine transport via diffusion (extracellular to periplasm) (GAMtex)
   D-Glucosamine [extracellular space] <=> D-Glucosamine [periplasm]
   Genes: ECOR50_cds_0571 or ECOR50_cds_1681 or ECOR50_cds_1702 or ECOR50_cds_3012 or ECOR50_cds_3309 or ECOR50_cds_3483

126. Gamma-butyrobetaine transport via diffusion (extracellular to periplasm) (GBBTNtex)
   Gamma-butyrobetaine [extracellular space] <=> Gamma-butyrobetaine [periplasm]
   Genes: ECOR50_cds_0571 or ECOR50_cds_1681 or ECOR50_cds_1702 or ECOR50_cds_3012 or ECOR50_cds_3309 or ECOR50_cds_3483

127. GDP transport via diffusion (extracellular to periplasm) (GDPtex)
   GDP [extracellular space] <=> GDP [periplasm]
   Genes: ECOR50_cds_0571 or ECOR50_cds_1681 or ECOR50_cds_1702 or ECOR50_cds_3012 or ECOR50_cds_3309 or ECOR50_cds_3483

128. D-gluconate transport via diffusion (extracellular to periplasm) (GLCNtex)
   D-Gluconate [extracellular space] <=> D-Gluconate [periplasm]
   Genes: ECOR50_cds_0571 or ECOR50_cds_1681 or ECOR50_cds_1702 or ECOR50_cds_3012 or ECOR50_cds_3309 or ECOR50_cds_3483

129. D-glucarate transport via diffusion (extracellular to periplasm) (GLCRtex)
   D-Glucarate [extracellular space] <=> D-Glucarate [periplasm]
   Genes: ECOR50_cds_0571 or ECOR50_cds_1681 or ECOR50_cds_1702 or ECOR50_cds_3012 or ECOR50_cds_3309 or ECOR50_cds_3483

130. D-glucuronate 1-phosphate transport via diffusion (extracellular to periplasm) (GLCUR1Ptex)
   D-Glucuronate 1-phosphate [extracellular space] <=> D-Glucuronate 1-phosphate [periplasm]
   Genes: ECOR50_cds_0571 or ECOR50_cds_1681 or ECOR50_cds_1702 or ECOR50_cds_3012 or ECOR50_cds_3309 or ECOR50_cds_3483

131. D-glucuronat transport via diffusion (extracellular to periplasm) (GLCURtex)
   D-Glucuronate [extracellular space] <=> D-Glucuronate [periplasm]
   Genes: ECOR50_cds_0571 or ECOR50_cds_1681 or ECOR50_cds_1702 or ECOR50_cds_2138 or ECOR50_cds_3012 or ECOR50_cds_3309 or ECOR50_cds_3483 or ECOR50_cds_4523

132. Glucose transport via diffusion (extracellular to periplasm) (GLCtex)
   D-Glucose [extracellular space] <=> D-Glucose [periplasm]
   Genes: ECOR50_cds_0571 or ECOR50_cds_1681 or ECOR50_cds_1702 or ECOR50_cds_3483

133. L-glutamine transport via diffusion (extracellular to periplasm) (GLNtex)
   L-Glutamine [extracellular space] <=> L-Glutamine [periplasm]
   Genes: ECOR50_cds_0571 or ECOR50_cds_1681 or ECOR50_cds_1702 or ECOR50_cds_3012 or ECOR50_cds_3309 or ECOR50_cds_3483

134. L-glutamate transport via diffusion (extracellular to periplasm) (GLUtex)
   L-Glutamate [extracellular space] <=> L-Glutamate [periplasm]
   Genes: ECOR50_cds_0571 or ECOR50_cds_1681 or ECOR50_cds_1702 or ECOR50_cds_3012 or ECOR50_cds_3309 or ECOR50_cds_3483

135. Glyceraldehyde transport via diffusion (extracellular to periplasm) (GLYALDtex)
   D-Glyceraldehyde [extracellular space] <=> D-Glyceraldehyde [periplasm]
   Genes: ECOR50_cds_0571 or ECOR50_cds_1681 or ECOR50_cds_1702 or ECOR50_cds_3012 or ECOR50_cds_3309 or ECOR50_cds_3483

136. Glycine betaine transport via diffusion (extracellular to periplasm) (GLYBtex)
   Glycine betaine [extracellular space] <=> Glycine betaine [periplasm]
   Genes: ECOR50_cds_0571 or ECOR50_cds_1681 or ECOR50_cds_1702 or ECOR50_cds_3012 or ECOR50_cds_3309 or ECOR50_cds_3483

137. Glycerol-2-phosphate transport via diffusion (extracellular to periplasm) (GLYC2Ptex)
   Glycerol 2-phosphate [extracellular space] <=> Glycerol 2-phosphate [periplasm]
   Genes: ECOR50_cds_0571 or ECOR50_cds_1681 or ECOR50_cds_1702 or ECOR50_cds_3012 or ECOR50_cds_3309 or ECOR50_cds_3483